One subsystem of AGORA2 Sarcina nov ERR2221248, a genome-scale metabolic model of Sarcina nov ERR2221248, version 2.01: 7 reactions and 7 genes.

1. 3-deoxy-D-arabino-heptulosonate 7-phosphate synthetase, EC 4.1.2.15
   D-Erythrose 4-phosphate + H2O + Phosphoenolpyruvate => 2-Dehydro-3-deoxy-D-arabino-heptonate 7-phosphate + phosphate  (cytosol)
   Genes: ERR2221248.contigs.RAST.CDS.1169 and unknown genes

2. 3-dehydroquinate synthase, EC 4.2.3.4
   2-Dehydro-3-deoxy-D-arabino-heptonate 7-phosphate => 3-Dehydroquinate + phosphate  (cytosol)
   Genes: ERR2221248.contigs.RAST.CDS.1170

3. 3-dehydroquinate dehydratase, irreversible, EC 4.2.1.10
   3-Dehydroquinate => 3-Dehydroshikimate + H2O  (cytosol)
   Genes: ERR2221248.contigs.RAST.CDS.1176

4. shikimate dehydrogenase, EC 1.1.1.25
   3-Dehydroshikimate + H+ + NADPH <=> NADP+ + Shikimate  (cytosol)
   Genes: ERR2221248.contigs.RAST.CDS.1174

5. shikimate kinase, EC 2.7.1.71
   ATP + Shikimate => ADP + H+ + Shikimate 5-phosphate  (cytosol)
   Genes: ERR2221248.contigs.RAST.CDS.1175

6. 3-phosphoshikimate 1-carboxyvinyltransferase, EC 2.5.1.19
   Phosphoenolpyruvate + Shikimate 5-phosphate <=> 5-O-(1-Carboxyvinyl)-3-phosphoshikimate + phosphate  (cytosol)
   Genes: ERR2221248.contigs.RAST.CDS.1171

7. chorismate synthase, EC 4.2.3.5
   5-O-(1-Carboxyvinyl)-3-phosphoshikimate => chorismate + phosphate  (cytosol)
   Genes: ERR2221248.contigs.RAST.CDS.1172

Genes: ERR2221248.contigs.RAST.CDS.1172, ERR2221248.contigs.RAST.CDS.1169, ERR2221248.contigs.RAST.CDS.1170, ERR2221248.contigs.RAST.CDS.1176, ERR2221248.contigs.RAST.CDS.1171, ERR2221248.contigs.RAST.CDS.1174, ERR2221248.contigs.RAST.CDS.1175

Subsystem: Phenylalanine metabolism